EMBL GEMs Emergencia timonensis SN18: Riboflavin metabolism
Organism: Emergencia timonensis SN18
3 reactions and 3 genes.
The model file names no subsystems; reactions are grouped by the subsystem or pathway that their identifiers have in BiGG, VMH, KEGG or MetaCyc, so a group may be only a fragment of its pathway.

reaction | equation | compartment | EC | gene rule | PMID
ACP1 FMN | FMN + H2O => Phosphate + Riboflavin | cytosol | 3.1.3.2 | surE [WP_067535264_1] | -
GTP cyclohydrolase II | GTP + 3 H2O => Formate + 2 H+ + Diphosphate + 2 5 Diamino 6 hydroxy 4 5 phosphoribosylamino pyrimidine | cytosol | - | BN6539_RS20360 [WP_067542567_1] | -
Diaminohydroxyphosphoribosylaminopyrimidine deaminase | H+ + H2O + 2 5 Diamino 6 hydroxy 4 5 phosphoribosylamino pyrimidine => 5-Amino-6-(5'-phosphoribosylamino)uracil + Ammonium | cytosol | - | ribD [WP_067542562_1] | -